Methionine Metabolism in an organism or community that the file does not name
Subsystem of SRR9222082.asm1 (Gibbons-Lab/2021_microbiome_course_data), a genome-scale metabolic model of an organism or community that the file does not name. It holds 14 reactions and 12 genes.
The model file names no subsystems; reactions are grouped by the subsystem or pathway that their identifiers have in BiGG, VMH, KEGG or MetaCyc, so a group may be only a fragment of its pathway.

1. Acireductone dioxygenase, EC 1.13.11.54
   1,2-Dihydroxy-5-(methylthio)pent-1-en-3-one + O2 → 4-Methylthio-2-oxobutanoate + Formate + H+  (cytosol)
   Rhea 24504, 24505; KEGG R07364; MetaNetX MNXR95227

2. Methionine transaminase, EC 2.6.1.5, 2.6.1.57
   4-Methylthio-2-oxobutanoate + L-Glutamate ⇌ 2-Oxoglutarate + H+ + L-Methionine  (cytosol)
   Genes: k141_45_388
   Rhea 25796, 25797; KEGG R07396; MetaNetX MNXR95923

3. Methionine adenosyltransferase, EC 2.5.1.6
   ATP + H2O + L-Methionine → S-Adenosyl-L-methionine + Phosphate + Diphosphate  (cytosol)
   Genes: k141_45_424
   Rhea 21080, 21081; KEGG R00177; MetaNetX MNXR101407

4. Homocysteine S-methyltransferase, EC 2.1.1.10
   S-Adenosyl-L-methionine + L-Homocysteine → S-Adenosyl-L-homocysteine + H+ + L-Methionine  (cytosol)
   Genes: k141_3_12 or k141_8_17
   Rhea 21820, 21821; KEGG R00650; MetaNetX MNXR100577

5. S-adenosylhomocysteine nucleosidase, EC 3.2.2.9
   S-Adenosyl-L-homocysteine + H2O → Adenine + S-Ribosyl-L-homocysteine  (cytosol)
   Genes: k141_45_203
   Rhea 17805, 17806; KEGG R00194; MetaNetX MNXR95625

6. Adenosylhomocysteinase, EC 3.3.1.1
   S-Adenosyl-L-homocysteine + H2O ⇌ Adenosine + L-Homocysteine  (cytosol)
   Genes: k141_45_502
   Rhea 21708, 21709; KEGG R00192; MetaNetX MNXR95492

7. Cystathionine beta synthase, EC 4.2.1.22
   L-Homocysteine + L-Serine → L-Cystathionine + H2O  (cytosol)
   Genes: k141_34_5
   Rhea 10112, 10113; KEGG R01290; MetaNetX MNXR97019

8. Cystathionine b-lyase, EC 4.4.1.8
   L-Cystathionine + H2O → L-Homocysteine + Ammonium + Pyruvate  (cytosol)
   Genes: k141_33_65 or k141_3_39
   Rhea 13965, 13966; KEGG R01286; MetaNetX MNXR96469

9. Methionine synthase, EC 2.1.1.13
   5-Methyltetrahydrofolate + L-Homocysteine → H+ + L-Methionine + 5,6,7,8-Tetrahydrofolate  (cytosol)
   Genes: k141_3_12
   Rhea 11172, 11173; KEGG R00946; MetaNetX MNXR101481

10. MS_1
   L-Homocysteine + 5 Methyltetrahydropteroyltri L glutamate C25H36N8O12 ⇌ Tetrahydropteroyltri L glutamate C24H34N8O12 + L-Methionine  (cytosol)
   Genes: k141_12_23

11. Homoserine O trans acetylase, EC 2.3.1.31
   Acetyl-CoA + L-Homoserine → O Acetyl L homoserine + Coenzyme A  (cytosol)
   Genes: k141_47_136
   Rhea 13701, 13702; KEGG R01776; MetaNetX MNXR100736

12. O acetylhomoserine  thiol  lyase, EC 2.5.1.49
   O Acetyl L homoserine + Methanethiol → Acetate + H+ + L-Methionine  (cytosol)
   Genes: k141_34_5
   Rhea 10048, 10049; KEGG R00651; MetaNetX MNXR95634

13. L-methionine-S-oxide reductase, EC 1.8.4.13, 1.8.4.14
   L-Methionine Sulfoxide + Reduced thioredoxin → H2O + L-Methionine + Oxidized thioredoxin  (cytosol)
   Genes: k141_34_262
   KEGG R02025; MetaNetX MNXR101484

14. L-methionine-R-sulfoxide reductase, EC 1.8.4.14
   L-methionine-R-sulfoxide + Reduced thioredoxin → H2O + L-Methionine + Oxidized thioredoxin  (cytosol)
   Genes: k141_34_262
   KEGG R07608; MetaNetX MNXR138594